BiGGr 37762_6: Transport, Outer Membrane
Organism: Escherichia coli B (genome 37762.6)
39 reactions and 21 genes.
The model file names no subsystems; reactions are grouped by the subsystem or pathway that their identifiers have in BiGG, VMH, KEGG or MetaCyc, so a group may be only a fragment of its pathway.

reaction | equation | compartment | EC | gene rule | PMID
Guanine transport via diffusion (extracellular to periplasm) | guanine [extracellular space] ⇌ guanine [periplasm] | several | - | KJKPBCMM_01095 | -
inosine transport via diffusion (extracellular to periplasm) | inosine [extracellular space] ⇌ inosine [periplasm] | several | - | KJKPBCMM_01095 | -
maltoseMaltotriose transport via diffusion (extracellular to periplasm) irreversible | maltose [extracellular space] → maltose [periplasm] | several | - | KJKPBCMM_00355 | -
deoxyuridine transport via diffusion (extracellular to periplasm) | 2'-deoxyuridine [extracellular space] ⇌ 2'-deoxyuridine [periplasm] | several | - | KJKPBCMM_01095 | -
aerobactin secretion (to extracellular) | aerobactinate(3-) [periplasm] + hydron [periplasm] → aerobactinate(3-) [extracellular space] + hydron [cytosol] | several | - | - | -
uridine transport via diffusion (extracellular to periplasm) | uridine [extracellular space] ⇌ uridine [periplasm] | several | - | KJKPBCMM_01095 | -
protoheme transport irreversible out via diffusion (periplasm to extracellular) | ferroheme b(2-) [periplasm] → ferroheme b(2-) [extracellular space] | several | - | - | -
Fatty acid (dodecanoate) transport via facilitated irreversible diffusion (extracellular to periplasm) | dodecanoate [extracellular space] → dodecanoate [periplasm] | several | - | KJKPBCMM_03085 | -
Tetradecanoate transport via facilitated irreversible diffusion (extracellular to periplasm) | tetradecanoate [extracellular space] → tetradecanoate [periplasm] | several | - | KJKPBCMM_03085 | -
Hexadecanoate transport via facilitated irreversible diffusion (extracellular to periplasm) | hexadecanoate [extracellular space] → hexadecanoate [periplasm] | several | - | KJKPBCMM_03085 | -
Octadecanoate transport via facilitated irreversible diffusion (extracellular to periplasm) | octadecanoate [extracellular space] → octadecanoate [periplasm] | several | - | KJKPBCMM_03085 | -
Octadecenoate (n-C18:1) transport via facilitated irreversible diffusion (extracellular to periplasm) | oleate [extracellular space] → oleate [periplasm] | several | - | KJKPBCMM_03085 | -
adenosine transport via diffusion (extracellular to periplasm) | adenosine [extracellular space] ⇌ adenosine [periplasm] | several | - | KJKPBCMM_01095 | -
deoxyadenosine transport via diffusion (extracellular to periplasm) | 2'-deoxyadenosine [extracellular space] ⇌ 2'-deoxyadenosine [periplasm] | several | - | KJKPBCMM_01095 | -
deoxycytidine transport via diffusion (extracellular to periplasm) | 2'-deoxycytidine [extracellular space] ⇌ 2'-deoxycytidine [periplasm] | several | - | KJKPBCMM_01095 | -
N-acetylneuraminate transport via diffusion (extracellular to periplasm) | N-acetyl-beta-neuraminate [extracellular space] ⇌ N-acetyl-beta-neuraminate [periplasm] | several | - | KJKPBCMM_00729 or KJKPBCMM_01763 or KJKPBCMM_02959 | -
copper transport out via proton antiport | copper(1+) [cytosol] + hydron [extracellular space] → copper(1+) [extracellular space] + hydron [cytosol] | several | - | KJKPBCMM_01251 and KJKPBCMM_01253 and KJKPBCMM_01252 and KJKPBCMM_01254 | -
Tetradecenoate transport via facilitated irreversible diffusion (extracellular to periplasm) | myristoleate [extracellular space] → myristoleate [periplasm] | several | - | KJKPBCMM_03085 | -
Hexadecenoate transport via facilitated irreversible diffusion (extracellular to periplasm) | palmitoleate [extracellular space] → palmitoleate [periplasm] | several | - | KJKPBCMM_03085 | -
myo-inositol phosphate transport via diffusion (extracellular to periplasm) | myo-inositol hexakisphosphate(12-) [extracellular space] → myo-inositol hexakisphosphate(12-) [periplasm] | several | - | - | -
Chloramphenicol transport via TolC system | chloramphenicol [periplasm] + hydron [periplasm] → chloramphenicol [extracellular space] + hydron [cytosol] | several | - | (KJKPBCMM_01151 and KJKPBCMM_03723 and KJKPBCMM_03185) or (KJKPBCMM_01151 and KJKPBCMM_03723 and KJKPBCMM_01150) | -
Minocycline transport via TolC system | hydron [periplasm] + minocycline zwitterion [periplasm] → hydron [cytosol] + minocycline zwitterion [extracellular space] | several | - | (KJKPBCMM_01151 and KJKPBCMM_03723 and KJKPBCMM_03185) or (KJKPBCMM_01151 and KJKPBCMM_03723 and KJKPBCMM_01150) | -
Doxorubicin transport via TolC system | doxorubicin [periplasm] + hydron [periplasm] → doxorubicin [extracellular space] + hydron [cytosol] | several | - | (KJKPBCMM_01151 and KJKPBCMM_03723 and KJKPBCMM_01150) or (KJKPBCMM_01151 and KJKPBCMM_03723 and KJKPBCMM_03185) | -
Tetracycline transport via TolC system | hydron [periplasm] + tetracycline zwitterion [periplasm] → hydron [cytosol] + tetracycline zwitterion [extracellular space] | several | - | (KJKPBCMM_01151 and KJKPBCMM_03723 and KJKPBCMM_03185) or (KJKPBCMM_01151 and KJKPBCMM_03723 and KJKPBCMM_01150) | -
Methane Transport(extracellular via diffusion) | methane [extracellular space] ⇌ methane [periplasm] | several | - | - | -
2,3-dihydroxypropane 1-sulfonate transport via diffusion | 3-sulfopropanediol(1-) [extracellular space] ⇌ 3-sulfopropanediol(1-) [periplasm] | several | - | KJKPBCMM_00188 | -
2-Deoxy-D-glucose transport via diffusion (extracellular) | 2-deoxy-D-glucopyranose [extracellular space] ⇌ 2-deoxy-D-glucopyranose [periplasm] | several | - | KJKPBCMM_02189 or KJKPBCMM_00969 or KJKPBCMM_02959 or KJKPBCMM_01763 | -
sulphoquinovose transport via diffusion | 6-sulfo-alpha-D-quinovose(1-) [extracellular space] ⇌ 6-sulfo-alpha-D-quinovose(1-) [periplasm] | several | - | KJKPBCMM_00188 | -
Cob(1)alamin transport via ton system (extermal) | cob(I)alamin(1-) [extracellular space] + hydron [periplasm] → cob(I)alamin(1-) [periplasm] + hydron [cytosol] | several | - | KJKPBCMM_02065 and KJKPBCMM_03696 and KJKPBCMM_03697 and KJKPBCMM_00284 | -
Cobinamide transport via ton system (extermal) | cobinamide [extracellular space] + hydron [periplasm] → cobinamide [periplasm] + hydron [cytosol] | several | - | KJKPBCMM_02065 and KJKPBCMM_03696 and KJKPBCMM_03697 and KJKPBCMM_00284 | -
Ai2 transport, outer membrane | (2R,4S)-2-methyltetrahydrofuran-2,3,3,4-tetrol [extracellular space] ⇌ (2R,4S)-2-methyltetrahydrofuran-2,3,3,4-tetrol [periplasm] | several | - | KJKPBCMM_02959 or KJKPBCMM_01763 or KJKPBCMM_00969 or KJKPBCMM_02189 | -
cesium transport via diffusion | caesium(1+) [extracellular space] ⇌ caesium(1+) [periplasm] | several | - | KJKPBCMM_01763 or KJKPBCMM_02959 or KJKPBCMM_00969 or KJKPBCMM_02189 | -
Adenosylcobalimin transport via ton system (extermal) | cobamamide [extracellular space] + hydron [periplasm] → cobamamide [periplasm] + hydron [cytosol] | several | - | KJKPBCMM_02065 and KJKPBCMM_03696 and KJKPBCMM_03697 and KJKPBCMM_00284 | -
methylphosphonic acid transport via diffusion (extracellular to periplasm) | methylphosphonate(1-) [extracellular space] ⇌ methylphosphonate(1-) [periplasm] | several | - | KJKPBCMM_01763 or KJKPBCMM_00969 or KJKPBCMM_02959 or KJKPBCMM_02189 | -
p-aminobenzoyl glutamate transport via diffusion (extracellular to periplasm) | N-(4-aminobenzoyl)-L-glutamate [extracellular space] ⇌ N-(4-aminobenzoyl)-L-glutamate [periplasm] | several | - | KJKPBCMM_00969 or KJKPBCMM_02189 or KJKPBCMM_02959 or KJKPBCMM_01763 | -
Novobiocin transport via TolC system | hydron [periplasm] + novobiocin [periplasm] → hydron [cytosol] + novobiocin [extracellular space] | several | - | (KJKPBCMM_01151 and KJKPBCMM_03723 and KJKPBCMM_03185) or (KJKPBCMM_01151 and KJKPBCMM_03723 and KJKPBCMM_01150) | -
Novobiocin transport via diffusion (extracellular to periplasm) | novobiocin [extracellular space] ⇌ novobiocin [periplasm] | several | - | none (spontaneous) | -
Rifampin transport via TolC system | hydron [periplasm] + rifampicin [periplasm] → hydron [cytosol] + rifampicin [extracellular space] | several | - | (KJKPBCMM_01151 and KJKPBCMM_03723 and KJKPBCMM_01150) or (KJKPBCMM_01151 and KJKPBCMM_03723 and KJKPBCMM_03185) | -
Rifampin transport via diffusion (extracellular to periplasm) | rifampicin [extracellular space] ⇌ rifampicin [periplasm] | several | - | none (spontaneous) | -